One subsystem of EMBL GEMs Faecalitalea cylindroides T2 87, a genome-scale metabolic model of Faecalitalea cylindroides T2 87: 61 reactions and 32 genes.
The model file names no subsystems; reactions are grouped by the subsystem or pathway that their identifiers have in BiGG, VMH, KEGG or MetaCyc, so a group may be only a fragment of its pathway.

reaction | equation | compartment | EC | gene rule | PMID
5-amino-6-(5-phosphoribosylamino)uracil reductase | 5-Amino-6-(5'-phosphoribosylamino)uracil + H+ + Nicotinamide adenine dinucleotide phosphate - reduced → 5-Amino-6-(5'-phosphoribitylamino)uracil + Nicotinamide adenine dinucleotide phosphate | cytosol | 1.1.1.193 | WP_081459272.1 | -
Pyrimidine phosphatase | 5-Amino-6-(5'-phosphoribitylamino)uracil + H2O → 4-(1-D-Ribitylamino)-5-aminouracil + Phosphate | cytosol | 3.1.3.- | - | -
Riboflavin synthase | 4-(1-D-Ribitylamino)-5-aminouracil + 3,4-dihydroxy-2-butanone 4-phosphate → 6,7-Dimethyl-8-(1-D-ribityl)lumazine + 2 H2O + Phosphate | cytosol | 2.5.1.78 | ribH [WP_008394619_1] or (ribH [WP_008394619_1] and ribE [WP_008394622_1]) | -
Riboflavin synthase | 2 6,7-Dimethyl-8-(1-D-ribityl)lumazine → 4-(1-D-Ribitylamino)-5-aminouracil + Riboflavin | cytosol | 2.5.1.9 | ribH [WP_008394619_1] or (ribH [WP_008394619_1] and ribE [WP_008394622_1]) | -
Riboflavin kinase | ATP + Riboflavin → ADP + FMN + H+ | cytosol | 2.7.1.26 | WP_015535949.1 | -
FMN adenylyltransferase | ATP + FMN + H+ → Flavin adenine dinucleotide oxidized + Diphosphate | cytosol | 2.7.7.2 | WP_015535949.1 | -
FMN reductase | FMN + H+ + Nicotinamide adenine dinucleotide - reduced → Reduced FMN + Nicotinamide adenine dinucleotide | cytosol | 1.5.1.42 | - | -
Aspartate 1-decarboxylase | L-Aspartate + H+ → Beta-Alanine + CO2 | cytosol | 4.1.1.15 | panD [WP_004847071_1] | -
Pantothenate synthase | Beta-Alanine + ATP + (R)-Pantoate → AMP + H+ + (R)-Pantothenate + Diphosphate | cytosol | 6.3.2.1 | panC [WP_004847070_1] | -
Pantothenate kinase | ATP + (R)-Pantothenate → D-4'-Phosphopantothenate + ADP + H+ | cytosol | 2.7.1.33 | WP_015535365.1 or PND65_RS03405 [WP_015535642_1] | -
Phosphopantothenate-cysteine ligase | D-4'-Phosphopantothenate + CTP + L-Cysteine → N-((R)-4-Phosphopantothenoyl)-L-cysteine + CMP + H+ + Diphosphate | cytosol | 6.3.2.5 | WP_015535641.1 | -
Phosphopantothenoylcysteine decarboxylase | N-((R)-4-Phosphopantothenoyl)-L-cysteine + H+ → CO2 + Pantetheine 4'-phosphate | cytosol | 4.1.1.36 | WP_015535641.1 | -
Pantetheine-phosphate adenylyltransferase | ATP + H+ + Pantetheine 4'-phosphate → Dephospho-CoA + Diphosphate | cytosol | 2.7.7.3 | - | -
Dephospho-CoA kinase | ATP + Dephospho-CoA → ADP + Coenzyme A + H+ | cytosol | 2.7.1.24 | WP_015535109.1 | -
L-aspartate oxidase | L-Aspartate + Ubiquinone-8 → H+ + Iminoaspartate + Ubiquinol-8 | cytosol | - | - | -
Quinolinate synthase | Dihydroxyacetone phosphate + Iminoaspartate → 2 H2O + Phosphate + Quinolinate | cytosol | 2.5.1.72 | WP_015536250.1 | -
Nicotinate-nucleotide diphosphorylase (carboxylating) | 2 H+ + 5-Phospho-alpha-D-ribose 1-diphosphate + Quinolinate → CO2 + Nicotinate D-ribonucleotide + Diphosphate | cytosol | 2.4.2.19 | nadC [WP_015536248_1] | -
Chorismate pyruvate lyase | Chorismate → 4-Hydroxybenzoate + Pyruvate | cytosol | 4.1.3.40 | - | -
Hydroxybenzoate octaprenyltransferase | 4-Hydroxybenzoate + All-trans-Octaprenyl diphosphate → 3-Octaprenyl-4-hydroxybenzoate + Diphosphate | cytosol | 2.5.1.39 | - | -
Octaprenyl-hydroxybenzoate decarboxylase | 3-Octaprenyl-4-hydroxybenzoate + H+ → 2-Octaprenylphenol + CO2 | cytosol | 4.1.1.98 | - | -
2-Octaprenylphenol hydroxylase | 2-Octaprenylphenol + 0.5 O2 → 2-Octaprenyl-6-hydroxyphenol | cytosol | - | WP_015535816.1 | -
1-deoxy-D-xylulose 5-phosphate synthase | Glyceraldehyde 3-phosphate + H+ + Pyruvate → CO2 + 1-deoxy-D-xylulose 5-phosphate | cytosol | 2.2.1.7 | WP_081459230.1 | -
1-deoxy-D-xylulose reductoisomerase | 1-deoxy-D-xylulose 5-phosphate + H+ + Nicotinamide adenine dinucleotide phosphate - reduced → 2-C-methyl-D-erythritol 4-phosphate + Nicotinamide adenine dinucleotide phosphate | cytosol | 1.1.1.267 | WP_015536421.1 | -
2-C-methyl-D-erythritol 4-phosphate cytidylyltransferase | 2-C-methyl-D-erythritol 4-phosphate + CTP + H+ → 4-(cytidine 5'-diphospho)-2-C-methyl-D-erythritol + Diphosphate | cytosol | 2.7.7.60 | - | -
4-(cytidine 5'-diphospho)-2-C-methyl-D-erythritol kinase | 4-(cytidine 5'-diphospho)-2-C-methyl-D-erythritol + ATP → 2-phospho-4-(cytidine 5'-diphospho)-2-C-methyl-D-erythritol + ADP + H+ | cytosol | 2.7.1.148 | WP_015535651.1 | -
2-C-methyl-D-erythritol 2,4-cyclodiphosphate synthase | 2-phospho-4-(cytidine 5'-diphospho)-2-C-methyl-D-erythritol → 2-C-methyl-D-erythritol 2,4-cyclodiphosphate + CMP | cytosol | 4.6.1.12 | WP_015535604.1 | -
Pyridoxine 5'-phosphate synthase | 1-deoxy-D-xylulose 5-phosphate + Nicotinamide adenine dinucleotide + O-Phospho-4-hydroxy-L-threonine → CO2 + H+ + 2 H2O + Nicotinamide adenine dinucleotide - reduced + Pyridoxine 5'-phosphate + Phosphate | cytosol | - | - | -
Pyridoxine 5'-phosphate oxidase | O2 + Pyridoxine 5'-phosphate → Hydrogen peroxide + Pyridoxal 5'-phosphate | cytosol | 1.4.3.5 | WP_015536427.1 | -
Alanine transaminase | L-Alanine + Pyridoxal 5'-phosphate → Pyridoxamine 5'-phosphate + Pyruvate | cytosol | - | - | -
Hypothetical enyme | H2O + Pyridoxamine 5'-phosphate → Phosphate + Pyridoxamine | cytosol | 3.1.3.74 | WP_015535724.1 | -
Pyridoxamine 5'-phosphate oxidase | H2O + O2 + Pyridoxamine 5'-phosphate → Hydrogen peroxide + Ammonium + Pyridoxal 5'-phosphate | cytosol | 1.4.3.5 | WP_015536427.1 | -
3,4-Dihydroxy-2-butanone-4-phosphate synthase | D-Ribulose 5-phosphate → 3,4-dihydroxy-2-butanone 4-phosphate + Formate + H+ | cytosol | 4.1.99.12 | PND65_RS06820 [WP_008394621_1] | -
Dihydrofolate synthase | ATP + Dihydropteroate + L-Glutamate → ADP + 7,8-Dihydrofolate + H+ + Phosphate | cytosol | 6.3.2.17 | WP_015535593.1 | -
Dihydrofolate reductase | 7,8-Dihydrofolate + H+ + Nicotinamide adenine dinucleotide phosphate - reduced ⇌ Nicotinamide adenine dinucleotide phosphate + 5,6,7,8-Tetrahydrofolate | cytosol | 1.5.1.3 | - | -
1-hydroxy-2-methyl-2-(E)-butenyl 4-diphosphate reductase (dmpp) | H+ + 1-hydroxy-2-methyl-2-(E)-butenyl 4-diphosphate + Nicotinamide adenine dinucleotide - reduced → Dimethylallyl diphosphate + H2O + Nicotinamide adenine dinucleotide | cytosol | 1.17.1.2 | WP_081459281.1 | -
Dimethylallyltranstransferase | Dimethylallyl diphosphate + Isopentenyl diphosphate → Geranyl diphosphate + Diphosphate | cytosol | 2.5.1.1 | WP_015535947.1 | -
Geranyltranstransferase | Geranyl diphosphate + Isopentenyl diphosphate → Farnesyl diphosphate + Diphosphate | cytosol | 2.5.1.10 | WP_015535947.1 | -
Octaprenyl pyrophosphate synthase | Farnesyl diphosphate + 5 Isopentenyl diphosphate → All-trans-Octaprenyl diphosphate + 5 Diphosphate | cytosol | 2.5.1.90 | - | -
1,4-dihydroxy-2-naphthoate octaprenyltransferase | 1,4-Dihydroxy-2-naphthoate + All-trans-Octaprenyl diphosphate → 2-Demethylmenaquinone 8 + CO2 + H+ + Diphosphate | cytosol | - | - | -
S-adenosylmethione:2-demethylmenaquinone methyltransferase | 2-Demethylmenaquinone 8 + S-Adenosyl-L-methionine → S-Adenosyl-L-homocysteine + H+ + Menaquinone 8 | cytosol | - | - | -
Erythrose 4-phosphate dehydrogenase | D-Erythrose 4-phosphate + H2O + Nicotinamide adenine dinucleotide ⇌ 4-Phospho-D-erythronate + 2 H+ + Nicotinamide adenine dinucleotide - reduced | cytosol | 1.2.1.72 | - | -
Erythronate 4-phosphate (4per) dehydrogenase | 4-Phospho-D-erythronate + Nicotinamide adenine dinucleotide ⇌ H+ + Nicotinamide adenine dinucleotide - reduced + 2-Oxo-3-hydroxy-4-phosphobutanoate | cytosol | 1.1.1.290 | - | -
O-Phospho-4-hydroxy-L-threonine:2-oxoglutarate aminotransferase | L-Glutamate + 2-Oxo-3-hydroxy-4-phosphobutanoate ⇌ 2-Oxoglutarate + O-Phospho-4-hydroxy-L-threonine | cytosol | 2.6.1.52 | WP_015536135.1 | -
4-Hydroxy-L-threonine synthase | H2O + O-Phospho-4-hydroxy-L-threonine → 4-Hydroxy-L-threonine + Phosphate | cytosol | 4.2.3.1 | WP_015536386.1 | -
4-Hydroxy-L-threonine kinase | 4-Hydroxy-L-threonine + ATP → ADP + H+ + O-Phospho-4-hydroxy-L-threonine | cytosol | 2.7.1 | - | -
GDP diphosphokinase | ATP + GDP → AMP + H+ + Guanosine 3',5'-bis(diphosphate) | cytosol | 2.7.6.5 | WP_015535585.1 | -
Guanosine-3',5'-bis(diphosphate) 3'-diphosphatase | H2O + Guanosine 3',5'-bis(diphosphate) → GDP + Diphosphate | cytosol | 3.1.7.2 | WP_015535585.1 | -
Glutathione oxidoreductase | Oxidized glutathione + H+ + Nicotinamide adenine dinucleotide phosphate - reduced ⇌ 2 Reduced glutathione + Nicotinamide adenine dinucleotide phosphate | cytosol | 1.8.1.7 | - | -
GTP cyclohydrolase I | GTP + H2O → 2-Amino-4-hydroxy-6-(erythro-1,2,3-trihydroxypropyl)dihydropteridine triphosphate + Formate + H+ | cytosol | 3.5.4.16 | - | -
Dihydroneopterin triphosphate pyrophosphatase | 2-Amino-4-hydroxy-6-(erythro-1,2,3-trihydroxypropyl)dihydropteridine triphosphate + H2O → Dihydroneopterin monophosphate + H+ + Diphosphate | cytosol | 3.6.1.67 | WP_015535203.1 or WP_044933109.1 | -
Dihydroneopterin monophosphate dephosphorylase | Dihydroneopterin monophosphate + H2O → Dihydroneopterin + Phosphate | cytosol | 3.6.1.- | WP_044933109.1 | -
GTP diphosphokinase | ATP + GTP → AMP + Guanosine 3'-diphosphate 5'-triphosphate + H+ | cytosol | 2.7.6.5 | PND65_RS08960 [WP_015536126_1] | -
Guanosine 3'-diphosphate 5'-triphosphate 3'-diphosphatase | Guanosine 3'-diphosphate 5'-triphosphate + H2O → GTP + Diphosphate | cytosol | 3.1.7.2 | WP_015535585.1 | -
1-hydroxy-2-methyl-2-(E)-butenyl 4-diphosphate reductase (ipdp) | H+ + 1-hydroxy-2-methyl-2-(E)-butenyl 4-diphosphate + Nicotinamide adenine dinucleotide - reduced → H2O + Isopentenyl diphosphate + Nicotinamide adenine dinucleotide | cytosol | 1.17.1.2 | WP_081459281.1 | -
3-methyl-2-oxobutanoate hydroxymethyltransferase | 3-Methyl-2-oxobutanoate + H2O + 5,10-Methylenetetrahydrofolate → 2-Dehydropantoate + 5,6,7,8-Tetrahydrofolate | cytosol | 2.1.2.11 | panB [WP_004847068_1] | -
2-dehydropantoate 2-reductase | 2-Dehydropantoate + H+ + Nicotinamide adenine dinucleotide phosphate - reduced → Nicotinamide adenine dinucleotide phosphate + (R)-Pantoate | cytosol | 1.1.1.169 | WP_015536079.1 | -
NAD synthase (nh3) | ATP + Deamino-NAD+ + Ammonium → AMP + H+ + Nicotinamide adenine dinucleotide + Diphosphate | cytosol | 6.3.1.5 | WP_015536105.1 | -
Naphthoate synthase | O-Succinylbenzoyl-CoA → Coenzyme A + 1,4-Dihydroxy-2-naphthoate | cytosol | 4.1.3.36 | - | -
Pyridoxal kinase | ATP + Pyridoxal → ADP + H+ + Pyridoxal 5'-phosphate | cytosol | 2.7.1.35 | - | -
Thiamine kinase | ATP + Thiamin → ADP + H+ + Thiamin monophosphate | cytosol | 2.7.1.89 | - | -
Thiamine-phosphate kinase | ATP + Thiamin monophosphate → ADP + Thiamine diphosphate | cytosol | 2.7.4.16 | - | -

Subsystem: Cofactor and Prosthetic Group Biosynthesis